Bifidobacterium_adolescentis_ATCC_15703_BiGG (Anna-cell/mimeco): Oxidative Phosphorylation
Organism: Bifidobacterium adolescentis ATCC 15703
4 reactions and 6 genes.
The model file names no subsystems; reactions are grouped by the subsystem or pathway that their identifiers have in BiGG, VMH, KEGG or MetaCyc, so a group may be only a fragment of its pathway.

reaction | equation | compartment | EC | gene rule | PMID
Calcium transport via ABC system | ATP [cytosol] + H2O [cytosol] + Calcium [extracellular space] → ADP [cytosol] + Calcium [cytosol] + H+ [cytosol] + Phosphate [cytosol] | several | 3.6.3.8 | BAD_RS08320 | -
Glucose dehydrogenase (ubiquinone-8 as acceptor) (periplasm) | Ubiquinone-8 [cytosol] + D-Glucose [periplasm] + H2O [periplasm] → Ubiquinol-8 [cytosol] + D-Gluconate [periplasm] + H+ [periplasm] | several | - | - | -
NAD transhydrogenase | NAD+ + NADPH → NADH + NADP+ | cytosol | 1.6.1.3 | BAD_RS03870 and BAD_RS03865 and BAD_RS03875 | -
Thioredoxin reductase (NADPH) | H+ + NADPH + Oxidized thioredoxin → NADP+ + Reduced thioredoxin | cytosol | 1.8.1.9 | trxA or trxB | -